One subsystem of Path2Models BMID000000141662, a genome-scale metabolic model of Lactococcus lactis subsp. lactis (strain KF147): 12 reactions and 12 genes.
The model assigns no subsystems; reactions are grouped by the KEGG pathway of their KEGG reaction, so a group may be only a fragment of its pathway. Arrows are two-way because the pipeline did not curate directions.

1. D-Ribulose-5-phosphate 3-epimerase, EC 5.1.3.1
   D-xylulose 5-phosphate(2-) ⇌ D-ribulose 5-phosphate(2-)  (intracellular)
   Genes: LLKF_2118

2. L-Arabinose aldose-ketose-isomerase, EC 5.3.1.4
   L-arabinopyranose ⇌ L-Ribulose  (intracellular)
   Genes: LLKF_1616

3. L-ribulose-5-phosphate 4-epimerase, EC 5.1.3.4
   D-xylulose 5-phosphate(2-) ⇌ L-ribulose 5-phosphate(2-)  (intracellular)
   Genes: LLKF_1617

4. ATP:D-xylulose 5-phosphotransferase, EC 2.7.1.17
   H(+) + D-xylulose 5-phosphate(2-) + ADP ⇌ ATP + D-Xylulose  (intracellular)
   Genes: LLKF_1628

5. D-xylose aldose-ketose-isomerase, EC 5.3.1.5
   D-xylose ⇌ D-Xylulose  (intracellular)
   Genes: LLKF_1629

6. UTP:alpha-D-glucose-1-phosphate uridylyltransferase, EC 2.7.7.9
   H(+) + diphosphate(3-) + UDP-D-glucose(2-) ⇌ H(+) + UTP (3-) + alpha-D-glucose 1-phosphate(2-)  (intracellular)
   Genes: LLKF_1430

7. D-glucuronate aldose-ketose-isomerase, EC 5.3.1.12
   D-glucopyranuronate ⇌ D-fructuronate  (intracellular)
   Genes: LLKF_1710 or LLKF_1785

8. D-Mannonate:NAD+ 5-oxidoreductase, EC 1.1.1.57
   H(+) + NADH(2-) + D-fructuronate ⇌ D-mannonate + NAD(+)  (intracellular)
   Genes: LLKF_1789

9. D-mannonate hydro-lyase, EC 4.2.1.8
   H2O + 2-dehydro-3-deoxy-D-gluconate ⇌ D-mannonate  (intracellular)
   Genes: LLKF_1788

10. D-Altronate:NAD+ 3-oxidoreductase, EC 1.1.1.57, 1.1.1.58
   H(+) + NADH(2-) + D-Tagaturonate ⇌ D-altronate + NAD(+)  (intracellular)
   Genes: LLKF_1709

11. D-altronate hydro-lyase (2-dehydro-3-deoxy-D-gluconate-forming), EC 4.2.1.7
   H2O + 2-dehydro-3-deoxy-D-gluconate ⇌ D-altronate  (intracellular)
   Genes: LLKF_1708

12. D-Galacturonate aldose-ketose-isomerase, EC 5.3.1.12
   D-Tagaturonate ⇌ alpha-D-galacturonate  (intracellular)
   Genes: LLKF_1710 or LLKF_1785

Subsystem: Pentose and glucuronate interconversions